iBmic (maureencarey/paradigm): Lysine metabolism
Organism: an organism or community that the file does not name
3 reactions.
The model file names no subsystems; reactions are grouped by the subsystem or pathway that their identifiers have in BiGG, VMH, KEGG or MetaCyc, so a group may be only a fragment of its pathway.

1. Glutaryl-CoA synthetase (GLCOAS), EC 6.2.1.6
   ATP + CoA + Glutarate → ADP + Glutaryl-CoA mitochondria + Phosphate  (cytoplasm)
   Rhea 14169, 14171; KEGG R02402; MetaNetX MNXR100212

2. OXOADLR (OXOADLRc), EC 1.2.4.2
   2 Oxoadipate + H+ + Lipoamide → S-Glutaryldihydrolipoamide + CO2  (cytoplasm)
   MetaNetX MNXR102246

3. GLCOASYNT (GLCOASYNTc), EC 2.3.1.61
   S-Glutaryldihydrolipoamide + CoA → Dihydrolipoamide + Glutaryl-CoA mitochondria  (cytoplasm)
   MetaNetX MNXR100213